GCA_000010425.1 (dienerlab/2026_strain_course), a genome-scale metabolic model of an organism or community that the file does not name: subsystems with one or two reactions (part 1 of 2)

PPI-HYD
1. diphosphate phosphohydrolase (rxn00001_c0), EC 3.6.1.1
   H2O + PPi => 2 Phosphate + H+  (cytosol)
   Genes: AP009256_1_1497 or AP009256_1_1597
2. Triphosphate phosphohydrolase (rxn00106_c0), EC 3.6.1.1
   H2O + Triphosphate => PPi + Phosphate + H+  (cytosol)
   Genes: AP009256_1_1497 or AP009256_1_1597

glycolate and glyoxylate degradation I
1. glyoxylate carboxy-lyase (dimerizing; tartronate-semialdehyde-forming) (rxn00010_c0), EC 4.1.1.47
   H+ + 2 Glyoxalate => CO2 + Tartronate semialdehyde  (cytosol)
   Genes: AP009256_1_230
2. ATP:(R)-glycerate 2-phosphotransferase (rxn08647_c0), EC 2.7.1.165
   ATP + Glycerate => H+ + ADP + 2-Phospho-D-glycerate  (cytosol)
   Genes: AP009256_1_1243

pyruvate fermentation to acetoin III
1. pyruvate:thiamin diphosphate acetaldehydetransferase (decarboxylating) (rxn00011_c0), EC 2.2.1.6
   H+ + Pyruvate + TPP => CO2 + 2-Hydroxyethyl-ThPP  (cytosol)
   Genes: AP009256_1_230
2. 4-Methyl-2-oxopentanoate decarboxylase (rxn13209_c0), EC 4.1.1.72
   H+ + 4MOP => CO2 + 3-Methylbutanal  (cytosol)

NA-F0F1ATPSYN
1. ATP phosphohydrolase (protein-secreting) (rxn00062_c0), EC 7.1.2.2
   H2O + ATP => Phosphate + H+ + ADP  (cytosol)
   Genes: AP009256_1_1484 or AP009256_1_1642 or AP009256_1_199
2. Na+ F1FO ATP synthase (rxn90055_c0), EC 7.2.2.1
   Phosphate [cytosol] + H+ [cytosol] + ADP [cytosol] + 4 Na+ [extracellular space] => H2O [cytosol] + ATP [cytosol] + 4 Na+ [cytosol]
   Genes: AP009256_1_1484

PI-ABC-TRANS
1. ATP phosphohydrolase (protein-secreting) (rxn00062_c0), EC 7.1.2.2
   H2O + ATP => Phosphate + H+ + ADP  (cytosol)
   Genes: AP009256_1_1484 or AP009256_1_1642 or AP009256_1_199
2. phosphate-transporting ATPase (rxn05145_c0), EC 7.3.2.1
   H2O [cytosol] + ATP [cytosol] + Phosphate [extracellular space] => 2 Phosphate [cytosol] + H+ [cytosol] + ADP [cytosol]
   Genes: AP009256_1_1121 or AP009256_1_290

arsenate detoxification III (mycothiol)
1. ATP phosphohydrolase (protein-secreting) (rxn00062_c0), EC 7.1.2.2
   H2O + ATP => Phosphate + H+ + ADP  (cytosol)
   Genes: AP009256_1_1484 or AP009256_1_1642 or AP009256_1_199

poly(ribitol phosphate) wall teichoic acid biosynthesis I (B. subtilis)
1. ATP phosphohydrolase (protein-secreting) (rxn00062_c0), EC 7.1.2.2
   H2O + ATP => Phosphate + H+ + ADP  (cytosol)
   Genes: AP009256_1_1484 or AP009256_1_1642 or AP009256_1_199

poly(ribitol phosphate) wall teichoic acid biosynthesis II (S. aureus)
1. ATP phosphohydrolase (protein-secreting) (rxn00062_c0), EC 7.1.2.2
   H2O + ATP => Phosphate + H+ + ADP  (cytosol)
   Genes: AP009256_1_1484 or AP009256_1_1642 or AP009256_1_199

poly(3-O-beta-D-glucopyranosyl-N-acetylgalactosamine 1-phosphate) wall teichoic acid biosynthesis
1. ATP phosphohydrolase (protein-secreting) (rxn00062_c0), EC 7.1.2.2
   H2O + ATP => Phosphate + H+ + ADP  (cytosol)
   Genes: AP009256_1_1484 or AP009256_1_1642 or AP009256_1_199

arsenate detoxification II
1. ATP phosphohydrolase (protein-secreting) (rxn00062_c0), EC 7.1.2.2
   H2O + ATP => Phosphate + H+ + ADP  (cytosol)
   Genes: AP009256_1_1484 or AP009256_1_1642 or AP009256_1_199

molybdenum cofactor biosynthesis
1. ATP phosphohydrolase (protein-secreting) (rxn00062_c0), EC 7.1.2.2
   H2O + ATP => Phosphate + H+ + ADP  (cytosol)
   Genes: AP009256_1_1484 or AP009256_1_1642 or AP009256_1_199
2. ATP phosphohydrolase (molybdate-importing) (rxn05619_c0), EC 3.6.3.29, 3.A.1.8.-
   H2O [cytosol] + ATP [cytosol] + Molybdate [extracellular space] => Phosphate [cytosol] + H+ [cytosol] + ADP [cytosol] + Molybdate [cytosol]

roxarsone degradation I
1. ATP phosphohydrolase (protein-secreting) (rxn00062_c0), EC 7.1.2.2
   H2O + ATP => Phosphate + H+ + ADP  (cytosol)
   Genes: AP009256_1_1484 or AP009256_1_1642 or AP009256_1_199

arsenate detoxification I
1. ATP phosphohydrolase (protein-secreting) (rxn00062_c0), EC 7.1.2.2
   H2O + ATP => Phosphate + H+ + ADP  (cytosol)
   Genes: AP009256_1_1484 or AP009256_1_1642 or AP009256_1_199
2. phosphate-transporting ATPase (rxn05145_c0), EC 7.3.2.1
   H2O [cytosol] + ATP [cytosol] + Phosphate [extracellular space] => 2 Phosphate [cytosol] + H+ [cytosol] + ADP [cytosol]
   Genes: AP009256_1_1121 or AP009256_1_290

PWY-8421
1. ATP phosphohydrolase (protein-secreting) (rxn00062_c0), EC 7.1.2.2
   H2O + ATP => Phosphate + H+ + ADP  (cytosol)
   Genes: AP009256_1_1484 or AP009256_1_1642 or AP009256_1_199

PWY-8422
1. ATP phosphohydrolase (protein-secreting) (rxn00062_c0), EC 7.1.2.2
   H2O + ATP => Phosphate + H+ + ADP  (cytosol)
   Genes: AP009256_1_1484 or AP009256_1_1642 or AP009256_1_199

PWY-8423
1. ATP phosphohydrolase (protein-secreting) (rxn00062_c0), EC 7.1.2.2
   H2O + ATP => Phosphate + H+ + ADP  (cytosol)
   Genes: AP009256_1_1484 or AP009256_1_1642 or AP009256_1_199

PWY2B4Q-9
1. ATP phosphohydrolase (protein-secreting) (rxn00062_c0), EC 7.1.2.2
   H2O + ATP => Phosphate + H+ + ADP  (cytosol)
   Genes: AP009256_1_1484 or AP009256_1_1642 or AP009256_1_199

poly(glycerol phosphate) wall teichoic acid biosynthesis
1. ATP phosphohydrolase (protein-secreting) (rxn00062_c0), EC 7.1.2.2
   H2O + ATP => Phosphate + H+ + ADP  (cytosol)
   Genes: AP009256_1_1484 or AP009256_1_1642 or AP009256_1_199

L-glutamine degradation II
1. L-Glutamate:NADP+ oxidoreductase (transaminating) (rxn00085_c0), EC 1.4.1.13
   H+ + NADPH + 2-Oxoglutarate + L-Glutamine => NADP + 2 L-Glutamate  (cytosol)
   Genes: AP009256_1_774 and AP009256_1_775
2. L-Glutamate:NADP+ oxidoreductase (deaminating) (rxn00184_c0), EC 1.4.1.3, 1.4.1.4
   H2O + NADP + L-Glutamate <=> H+ + NADPH + 2-Oxoglutarate + NH3  (cytosol)
   Genes: (AP009256_1_774 and AP009256_1_775) or AP009256_1_8

NAD biosynthesis III (from nicotinamide)
1. ATP:nicotinamide-nucleotide adenylyltransferase (rxn00105_c0), EC 2.7.7.18
   ATP + Nicotinamide ribonucleotide <=> PPi + NAD  (cytosol)
   Genes: AP009256_1_936
2. ATP:nicotinamide-nucleotide adenylyltransferase (rxn02155_c0), EC 2.7.7.18
   ATP + Nicotinate ribonucleotide <=> PPi + Deamido-NAD  (cytosol)
   Genes: AP009256_1_936

NAD salvage pathway IV (from nicotinamide riboside)
1. ATP:nicotinamide-nucleotide adenylyltransferase (rxn00105_c0), EC 2.7.7.18
   ATP + Nicotinamide ribonucleotide <=> PPi + NAD  (cytosol)
   Genes: AP009256_1_936
2. ATP:nicotinamide-nucleotide adenylyltransferase (rxn02155_c0), EC 2.7.7.18
   ATP + Nicotinate ribonucleotide <=> PPi + Deamido-NAD  (cytosol)
   Genes: AP009256_1_936

guadinomine B biosynthesis
1. Carbon-dioxide:ammonia ligase (ADP-forming,carbamate-phosphorylating) (rxn00113_c0), EC 6.3.4.16
   H2O + CO2 + 2 ATP + NH3 => Phosphate + 3 H+ + 2 ADP + Carbamoylphosphate  (cytosol)
   Genes: AP009256_1_556

L-methionine degradation I (to L-homocysteine)
1. ATP:L-methionine S-adenosyltransferase (rxn00126_c0), EC 2.5.1.6
   H2O + ATP + L-Methionine => PPi + Phosphate + H+ + S-Adenosyl-L-methionine  (cytosol)
   Genes: AP009256_1_561
2. ATP:L-selenomethione S-adenosyltransferase (rxn03264_c0), EC 2.5.1.6
   H2O + ATP + Selenomethionine => PPi + Phosphate + H+ + Se-Adenosylselenomethionine  (cytosol)
   Genes: AP009256_1_561

S-adenosyl-L-methionine biosynthesis
1. ATP:L-methionine S-adenosyltransferase (rxn00126_c0), EC 2.5.1.6
   H2O + ATP + L-Methionine => PPi + Phosphate + H+ + S-Adenosyl-L-methionine  (cytosol)
   Genes: AP009256_1_561
2. ATP:L-selenomethione S-adenosyltransferase (rxn03264_c0), EC 2.5.1.6
   H2O + ATP + Selenomethionine => PPi + Phosphate + H+ + Se-Adenosylselenomethionine  (cytosol)
   Genes: AP009256_1_561

reductive monocarboxylic acid cycle
1. Acetyl-CoA:formate C-acetyltransferase (rxn00157_c0), EC 2.3.1.54
   Pyruvate + CoA => Acetyl-CoA + Formate  (cytosol)
   Genes: AP009256_1_1034
2. propanoyl-CoA:formate C-propanoyltransferase (rxn04794_c0), EC 2.3.1.54
   CoA + 2-Oxobutyrate => Formate + Propionyl-CoA  (cytosol)
   Genes: AP009256_1_1034

gentisate degradation II
1. (R)-Malate:NAD+ oxidoreductase (decarboxylating) (rxn00160_c0), EC 1.1.1.83
   NAD + D-Malate => CO2 + Pyruvate + NADH  (cytosol)
   Genes: AP009256_1_1392

D-malate degradation
1. (R)-Malate:NAD+ oxidoreductase (decarboxylating) (rxn00160_c0), EC 1.1.1.83
   NAD + D-Malate => CO2 + Pyruvate + NADH  (cytosol)
   Genes: AP009256_1_1392

L-serine degradation
1. L-serine ammonia-lyase (rxn00165_c0), EC 4.3.1.19
   L-Serine => Pyruvate + NH3  (cytosol)
   Genes: AP009256_1_1619
2. 2-iminopropanoate deaminase (rxn44493_c0), EC 3.5.99.10
   H2O + 2-iminiopropanoate => Pyruvate + NH3  (cytosol)

2-aminoethylphosphonate degradation I
1. acetaldehyde:NAD+ oxidoreductase (CoA-acetylating) (rxn00171_c0), EC 1.2.1.10
   NAD + CoA + Acetaldehyde <=> H+ + NADH + Acetyl-CoA  (cytosol)
   Genes: AP009256_1_330
2. butanal:NAD+ oxidoreductase (CoA-acylating) (rxn00869_c0), EC 1.2.1.10
   NAD + CoA + Butanal <=> H+ + NADH + Butyryl-CoA  (cytosol)
   Genes: AP009256_1_330

2-hydroxypenta-2,4-dienoate degradation
1. acetaldehyde:NAD+ oxidoreductase (CoA-acetylating) (rxn00171_c0), EC 1.2.1.10
   NAD + CoA + Acetaldehyde <=> H+ + NADH + Acetyl-CoA  (cytosol)
   Genes: AP009256_1_330
2. butanal:NAD+ oxidoreductase (CoA-acylating) (rxn00869_c0), EC 1.2.1.10
   NAD + CoA + Butanal <=> H+ + NADH + Butyryl-CoA  (cytosol)
   Genes: AP009256_1_330

triethylamine degradation
1. acetaldehyde:NAD+ oxidoreductase (CoA-acetylating) (rxn00171_c0), EC 1.2.1.10
   NAD + CoA + Acetaldehyde <=> H+ + NADH + Acetyl-CoA  (cytosol)
   Genes: AP009256_1_330
2. butanal:NAD+ oxidoreductase (CoA-acylating) (rxn00869_c0), EC 1.2.1.10
   NAD + CoA + Butanal <=> H+ + NADH + Butyryl-CoA  (cytosol)
   Genes: AP009256_1_330

2-deoxy-D-ribose degradation I
1. acetaldehyde:NAD+ oxidoreductase (CoA-acetylating) (rxn00171_c0), EC 1.2.1.10
   NAD + CoA + Acetaldehyde <=> H+ + NADH + Acetyl-CoA  (cytosol)
   Genes: AP009256_1_330
2. butanal:NAD+ oxidoreductase (CoA-acylating) (rxn00869_c0), EC 1.2.1.10
   NAD + CoA + Butanal <=> H+ + NADH + Butyryl-CoA  (cytosol)
   Genes: AP009256_1_330

sulfoacetaldehyde degradation IV
1. acetaldehyde:NAD+ oxidoreductase (CoA-acetylating) (rxn00171_c0), EC 1.2.1.10
   NAD + CoA + Acetaldehyde <=> H+ + NADH + Acetyl-CoA  (cytosol)
   Genes: AP009256_1_330
2. butanal:NAD+ oxidoreductase (CoA-acylating) (rxn00869_c0), EC 1.2.1.10
   NAD + CoA + Butanal <=> H+ + NADH + Butyryl-CoA  (cytosol)
   Genes: AP009256_1_330

sulfoacetaldehyde degradation I
1. acetyl-CoA:phosphate acetyltransferase (rxn00173_c0), EC 2.3.1.8
   Phosphate + Acetyl-CoA <=> CoA + Acetylphosphate  (cytosol)
   Genes: AP009256_1_710
2. acetyl-phosphate:sulfite S-acetyltransferase (acyl-phosphate hydrolysing, 2-oxoethyl-forming) (rxn03923_c0), EC 2.3.3.15
   Phosphate + Sulfoacetaldehyde => Acetylphosphate + Sulfite  (cytosol)
   Genes: AP009256_1_230

sulfolactate degradation II
1. acetyl-CoA:phosphate acetyltransferase (rxn00173_c0), EC 2.3.1.8
   Phosphate + Acetyl-CoA <=> CoA + Acetylphosphate  (cytosol)
   Genes: AP009256_1_710
2. acetyl-phosphate:sulfite S-acetyltransferase (acyl-phosphate hydrolysing, 2-oxoethyl-forming) (rxn03923_c0), EC 2.3.3.15
   Phosphate + Sulfoacetaldehyde => Acetylphosphate + Sulfite  (cytosol)
   Genes: AP009256_1_230

L-alanine degradation II (to D-lactate)
1. L-Glutamate:NAD+ oxidoreductase (deaminating) (rxn00182_c0), EC 1.4.1.3
   H2O + NAD + L-Glutamate <=> H+ + NADH + 2-Oxoglutarate + NH3  (cytosol)
   Genes: AP009256_1_8
2. L-Alanine:2-oxoglutarate aminotransferase (rxn00191_c0), EC 2.6.1.2
   2-Oxoglutarate + L-Alanine <=> Pyruvate + L-Glutamate  (cytosol)
   Genes: AP009256_1_862

L-glutamate degradation I
1. L-Glutamate:NAD+ oxidoreductase (deaminating) (rxn00182_c0), EC 1.4.1.3
   H2O + NAD + L-Glutamate <=> H+ + NADH + 2-Oxoglutarate + NH3  (cytosol)
   Genes: AP009256_1_8

L-glutamate biosynthesis II
1. L-Glutamate:NAD+ oxidoreductase (deaminating) (rxn00182_c0), EC 1.4.1.3
   H2O + NAD + L-Glutamate <=> H+ + NADH + 2-Oxoglutarate + NH3  (cytosol)
   Genes: AP009256_1_8
2. L-Glutamate:NADP+ oxidoreductase (deaminating) (rxn00184_c0), EC 1.4.1.3, 1.4.1.4
   H2O + NADP + L-Glutamate <=> H+ + NADPH + 2-Oxoglutarate + NH3  (cytosol)
   Genes: (AP009256_1_774 and AP009256_1_775) or AP009256_1_8

4-aminobutanoate degradation V
1. L-Glutamate:NAD+ oxidoreductase (deaminating) (rxn00182_c0), EC 1.4.1.3
   H2O + NAD + L-Glutamate <=> H+ + NADH + 2-Oxoglutarate + NH3  (cytosol)
   Genes: AP009256_1_8

L-glutamate degradation X
1. L-Glutamate:NAD+ oxidoreductase (deaminating) (rxn00182_c0), EC 1.4.1.3
   H2O + NAD + L-Glutamate <=> H+ + NADH + 2-Oxoglutarate + NH3  (cytosol)
   Genes: AP009256_1_8
2. L-Glutamate:NADP+ oxidoreductase (deaminating) (rxn00184_c0), EC 1.4.1.3, 1.4.1.4
   H2O + NADP + L-Glutamate <=> H+ + NADPH + 2-Oxoglutarate + NH3  (cytosol)
   Genes: (AP009256_1_774 and AP009256_1_775) or AP009256_1_8

ethene biosynthesis IV (engineered)
1. L-Glutamate:NAD+ oxidoreductase (deaminating) (rxn00182_c0), EC 1.4.1.3
   H2O + NAD + L-Glutamate <=> H+ + NADH + 2-Oxoglutarate + NH3  (cytosol)
   Genes: AP009256_1_8

L-glutamate biosynthesis III
1. L-Glutamate:NADP+ oxidoreductase (deaminating) (rxn00184_c0), EC 1.4.1.3, 1.4.1.4
   H2O + NADP + L-Glutamate <=> H+ + NADPH + 2-Oxoglutarate + NH3  (cytosol)
   Genes: (AP009256_1_774 and AP009256_1_775) or AP009256_1_8

L-alanine biosynthesis II
1. L-Alanine:2-oxoglutarate aminotransferase (rxn00191_c0), EC 2.6.1.2
   2-Oxoglutarate + L-Alanine <=> Pyruvate + L-Glutamate  (cytosol)
   Genes: AP009256_1_862

PWY-8189
1. L-Alanine:2-oxoglutarate aminotransferase (rxn00191_c0), EC 2.6.1.2
   2-Oxoglutarate + L-Alanine <=> Pyruvate + L-Glutamate  (cytosol)
   Genes: AP009256_1_862

trans-4-hydroxy-L-proline degradation II
1. 2,5-dioxopentanoate:NADP+ 5-oxidoreductase (rxn00196_c0), EC 1.2.1.3
   H2O + NADP + 2,5-Dioxopentanoate <=> 2 H+ + NADPH + 2-Oxoglutarate  (cytosol)
   Genes: AP009256_1_330

L-arabinose degradation III
1. 2,5-dioxopentanoate:NADP+ 5-oxidoreductase (rxn00196_c0), EC 1.2.1.3
   H2O + NADP + 2,5-Dioxopentanoate <=> 2 H+ + NADPH + 2-Oxoglutarate  (cytosol)
   Genes: AP009256_1_330
2. L-Arabinonate hydro-lyase (rxn01828_c0), EC 4.2.1.25
   L-Arabinonate => H2O + 2-Dehydro-3-deoxy-L-pentonate  (cytosol)
   Genes: AP009256_1_559

D-galacturonate degradation II
1. 2,5-dioxopentanoate:NADP+ 5-oxidoreductase (rxn00196_c0), EC 1.2.1.3
   H2O + NADP + 2,5-Dioxopentanoate <=> 2 H+ + NADPH + 2-Oxoglutarate  (cytosol)
   Genes: AP009256_1_330

D-galactarate degradation II
1. 2,5-dioxopentanoate:NADP+ 5-oxidoreductase (rxn00196_c0), EC 1.2.1.3
   H2O + NADP + 2,5-Dioxopentanoate <=> 2 H+ + NADPH + 2-Oxoglutarate  (cytosol)
   Genes: AP009256_1_330

D-glucarate degradation II
1. 2,5-dioxopentanoate:NADP+ 5-oxidoreductase (rxn00196_c0), EC 1.2.1.3
   H2O + NADP + 2,5-Dioxopentanoate <=> 2 H+ + NADPH + 2-Oxoglutarate  (cytosol)
   Genes: AP009256_1_330

D-glucuronate degradation II
1. 2,5-dioxopentanoate:NADP+ 5-oxidoreductase (rxn00196_c0), EC 1.2.1.3
   H2O + NADP + 2,5-Dioxopentanoate <=> 2 H+ + NADPH + 2-Oxoglutarate  (cytosol)
   Genes: AP009256_1_330

L-lyxonate degradation
1. 2,5-dioxopentanoate:NADP+ 5-oxidoreductase (rxn00196_c0), EC 1.2.1.3
   H2O + NADP + 2,5-Dioxopentanoate <=> 2 H+ + NADPH + 2-Oxoglutarate  (cytosol)
   Genes: AP009256_1_330

D-xylose degradation V
1. 2,5-dioxopentanoate:NADP+ 5-oxidoreductase (rxn00196_c0), EC 1.2.1.3
   H2O + NADP + 2,5-Dioxopentanoate <=> 2 H+ + NADPH + 2-Oxoglutarate  (cytosol)
   Genes: AP009256_1_330

oxalate degradation IV
1. oxalate:oxygen oxidoreductase (rxn00204_c0), EC 1.2.3.4
   2 H+ + O2 + Oxalate => 2 CO2 + H2O2  (cytosol)
   Genes: AP009256_1_1482 or AP009256_1_1596

glycine degradation (Stickland reaction)
1. ATP:acetate phosphotransferase (rxn00225_c0), EC 2.7.2.1
   ATP + Acetate <=> ADP + Acetylphosphate  (cytosol)
   Genes: AP009256_1_545 or AP009256_1_711
2. ATP:propanoate phosphotransferase (rxn00985_c0), EC 2.7.2.15, 2.7.2.1
   ATP + Propionate <=> ADP + Propionyl phosphate  (cytosol)
   Genes: AP009256_1_545 or AP009256_1_711

CO2 fixation into oxaloacetate (anaplerotic)
1. phosphate:oxaloacetate carboxy-lyase (adding phosphate;phosphoenolpyruvate-forming) (rxn00251_c0), EC 4.1.1.31
   H2O + CO2 + Phosphoenolpyruvate => Phosphate + H+ + Oxaloacetate  (cytosol)
   Genes: AP009256_1_26

glycine biosynthesis III
1. L-Alanine:glyoxylate aminotransferase (rxn00272_c0), EC 2.6.1.44
   Glyoxalate + L-Alanine => Pyruvate + Glycine  (cytosol)
   Genes: AP009256_1_254 or AP009256_1_959

adipate biosynthesis
1. Succinate:CoA ligase (ADP-forming) (rxn00285_c0), EC 6.2.1.5
   ATP + CoA + Succinate <=> Phosphate + ADP + Succinyl-CoA  (cytosol)
   Genes: AP009256_1_835 and AP009256_1_836
2. Itaconate:CoA ligase (ADP-forming) (rxn01731_c0), EC 6.2.1.5
   H+ + ATP + CoA + Itaconate <=> Phosphate + ADP + Itaconyl-CoA  (cytosol)
   Genes: AP009256_1_835 and AP009256_1_836

adipate degradation
1. Succinate:CoA ligase (ADP-forming) (rxn00285_c0), EC 6.2.1.5
   ATP + CoA + Succinate <=> Phosphate + ADP + Succinyl-CoA  (cytosol)
   Genes: AP009256_1_835 and AP009256_1_836
2. Itaconate:CoA ligase (ADP-forming) (rxn01731_c0), EC 6.2.1.5
   H+ + ATP + CoA + Itaconate <=> Phosphate + ADP + Itaconyl-CoA  (cytosol)
   Genes: AP009256_1_835 and AP009256_1_836

UDP-N-acetyl-D-galactosamine biosynthesis I
1. UDP-N-acetyl-D-glucosamine 4-epimerase (rxn00295_c0), EC 5.1.3.2
   UDP-N-acetylglucosamine <=> UDP-N-acetyl-D-galactosamine  (cytosol)
   Genes: AP009256_1_402

teichuronic acid biosynthesis (B. subtilis 168)
1. UDP-N-acetyl-D-glucosamine 4-epimerase (rxn00295_c0), EC 5.1.3.2
   UDP-N-acetylglucosamine <=> UDP-N-acetyl-D-galactosamine  (cytosol)
   Genes: AP009256_1_402

ectoine biosynthesis
1. ATP:L-aspartate 4-phosphotransferase (rxn00337_c0), EC 2.7.2.4
   ATP + L-Aspartate <=> ADP + 4-Phospho-L-aspartate  (cytosol)
2. L-Aspartate-4-semialdehyde:NADP+ oxidoreductase (phosphorylating) (rxn01643_c0), EC 1.2.1.11
   Phosphate + NADP + L-Aspartate4-semialdehyde <=> H+ + NADPH + 4-Phospho-L-aspartate  (cytosol)
   Genes: AP009256_1_150

spermidine biosynthesis II
1. ATP:L-aspartate 4-phosphotransferase (rxn00337_c0), EC 2.7.2.4
   ATP + L-Aspartate <=> ADP + 4-Phospho-L-aspartate  (cytosol)
2. L-Aspartate-4-semialdehyde:NADP+ oxidoreductase (phosphorylating) (rxn01643_c0), EC 1.2.1.11
   Phosphate + NADP + L-Aspartate4-semialdehyde <=> H+ + NADPH + 4-Phospho-L-aspartate  (cytosol)
   Genes: AP009256_1_150

PWY-6559-2
1. ATP:L-aspartate 4-phosphotransferase (rxn00337_c0), EC 2.7.2.4
   ATP + L-Aspartate <=> ADP + 4-Phospho-L-aspartate  (cytosol)
2. L-Aspartate-4-semialdehyde:NADP+ oxidoreductase (phosphorylating) (rxn01643_c0), EC 1.2.1.11
   Phosphate + NADP + L-Aspartate4-semialdehyde <=> H+ + NADPH + 4-Phospho-L-aspartate  (cytosol)
   Genes: AP009256_1_150

norspermidine biosynthesis
1. ATP:L-aspartate 4-phosphotransferase (rxn00337_c0), EC 2.7.2.4
   ATP + L-Aspartate <=> ADP + 4-Phospho-L-aspartate  (cytosol)
2. L-Aspartate-4-semialdehyde:NADP+ oxidoreductase (phosphorylating) (rxn01643_c0), EC 1.2.1.11
   Phosphate + NADP + L-Aspartate4-semialdehyde <=> H+ + NADPH + 4-Phospho-L-aspartate  (cytosol)
   Genes: AP009256_1_150

grixazone biosynthesis
1. ATP:L-aspartate 4-phosphotransferase (rxn00337_c0), EC 2.7.2.4
   ATP + L-Aspartate <=> ADP + 4-Phospho-L-aspartate  (cytosol)
2. L-Aspartate-4-semialdehyde:NADP+ oxidoreductase (phosphorylating) (rxn01643_c0), EC 1.2.1.11
   Phosphate + NADP + L-Aspartate4-semialdehyde <=> H+ + NADPH + 4-Phospho-L-aspartate  (cytosol)
   Genes: AP009256_1_150

L-methionine biosynthesis IV
1. ATP:L-aspartate 4-phosphotransferase (rxn00337_c0), EC 2.7.2.4
   ATP + L-Aspartate <=> ADP + 4-Phospho-L-aspartate  (cytosol)
2. L-Aspartate-4-semialdehyde:NADP+ oxidoreductase (phosphorylating) (rxn01643_c0), EC 1.2.1.11
   Phosphate + NADP + L-Aspartate4-semialdehyde <=> H+ + NADPH + 4-Phospho-L-aspartate  (cytosol)
   Genes: AP009256_1_150

platensimycin biosynthesis
1. ATP:L-aspartate 4-phosphotransferase (rxn00337_c0), EC 2.7.2.4
   ATP + L-Aspartate <=> ADP + 4-Phospho-L-aspartate  (cytosol)
2. L-Aspartate-4-semialdehyde:NADP+ oxidoreductase (phosphorylating) (rxn01643_c0), EC 1.2.1.11
   Phosphate + NADP + L-Aspartate4-semialdehyde <=> H+ + NADPH + 4-Phospho-L-aspartate  (cytosol)
   Genes: AP009256_1_150

cremeomycin biosynthesis
1. ATP:L-aspartate 4-phosphotransferase (rxn00337_c0), EC 2.7.2.4
   ATP + L-Aspartate <=> ADP + 4-Phospho-L-aspartate  (cytosol)
2. L-Aspartate-4-semialdehyde:NADP+ oxidoreductase (phosphorylating) (rxn01643_c0), EC 1.2.1.11
   Phosphate + NADP + L-Aspartate4-semialdehyde <=> H+ + NADPH + 4-Phospho-L-aspartate  (cytosol)
   Genes: AP009256_1_150

L-asparagine biosynthesis I
1. L-Aspartate:ammonia ligase (AMP-forming) (rxn00340_c0), EC 6.3.5.4
   ATP + NH3 + L-Aspartate => PPi + 2 H+ + AMP + L-Asparagine  (cytosol)
   Genes: AP009256_1_1119
2. L-aspartate:L-glutamine amido-ligase (AMP-forming) (rxn00416_c0), EC 6.3.5.4
   H2O + ATP + L-Glutamine + L-Aspartate => PPi + 2 H+ + AMP + L-Glutamate + L-Asparagine  (cytosol)
   Genes: AP009256_1_1119

L-asparagine biosynthesis II
1. L-Aspartate:ammonia ligase (AMP-forming) (rxn00340_c0), EC 6.3.5.4
   ATP + NH3 + L-Aspartate => PPi + 2 H+ + AMP + L-Asparagine  (cytosol)
   Genes: AP009256_1_1119

PWY-8402
1. L-Asparagine amidohydrolase (rxn00342_c0), EC 3.5.1.38, 3.5.1.2
   H2O + L-Asparagine => NH3 + L-Aspartate  (cytosol)
   Genes: AP009256_1_1166 or AP009256_1_60

PWY-8419
1. L-Aspartate ammonia-lyase (rxn00347_c0), EC 3.5.1.38, 3.5.1.2
   L-Aspartate => NH3 + Fumarate  (cytosol)
   Genes: AP009256_1_1166 or AP009256_1_60

INDOLE-SALVAGE-PWY
1. L-serine hydro-lyase (adding indole; L-tryptophan-forming) (rxn00474_c0), EC 4.2.1.122
   L-Serine + indol => H2O + L-Tryptophan  (cytosol)
   Genes: AP009256_1_817

L-homophenylalanine biosynthesis
1. L-Phenylalanine:2-oxoglutarate aminotransferase (rxn00493_c0), EC 2.6.1.1, 2.6.1.57, 2.6.1.27
   2-Oxoglutarate + L-Phenylalanine <=> L-Glutamate + Phenylpyruvate  (cytosol)
   Genes: AP009256_1_205 or AP009256_1_254

pyruvate fermentation to lactate
1. (S)-Lactate:NAD+ oxidoreductase (rxn00499_c0), EC 1.1.1.27
   NAD + L-Lactate <=> H+ + Pyruvate + NADH  (cytosol)
   Genes: AP009256_1_1158
2. 3-Mercaptolactate:NAD+ oxidoreductase (rxn02228_c0), EC 1.1.1.27
   NAD + 3-Mercaptolactate <=> H+ + NADH + Mercaptopyruvate  (cytosol)
   Genes: AP009256_1_1158

jadomycin biosynthesis
1. Acetyl-CoA:carbon-dioxide ligase (ADP-forming) (rxn00533_c0), EC 6.4.1.2
   ATP + Acetyl-CoA + H2CO3 => Phosphate + H+ + ADP + Malonyl-CoA  (cytosol)
   Genes: AP009256_1_263 or AP009256_1_264

glycine biosynthesis IV
1. L-threonine acetaldehyde-lyase (glycine-forming) (rxn00541_c0), EC 4.1.2.48, 4.1.2.5
   L-Threonine => Acetaldehyde + Glycine  (cytosol)
2. L-Allothreonine acetaldehyde-lyase (rxn04142_c0), EC 4.1.2.48, 4.1.2.5
   L-Allothreonine <=> Acetaldehyde + Glycine  (cytosol)

urea degradation I
1. Urea:carbon-dioxide ligase (ADP-forming) (rxn00560_c0), EC 6.3.4.6
   ATP + H2CO3 + Urea => Phosphate + H+ + ADP + Allophanate  (cytosol)
   Genes: AP009256_1_263
2. Urea carboxylase (rxn12897_c0), EC 6.3.4.6
   H2O + CO2 + ATP + Urea => Phosphate + 2 H+ + ADP + Allophanate  (cytosol)
   Genes: AP009256_1_263

CDP-diacylglycerol biosynthesis I
1. sn-Glycerol-3-phosphate:NAD+ 2-oxidoreductase (rxn00611_c0), EC 1.1.1.94
   H+ + NADH + Glycerone-phosphate => NAD + Glycerol-3-phosphate  (cytosol)
   Genes: AP009256_1_194
2. sn-Glycerol-3-phosphate:NADP+ 2-oxidoreductase (rxn00612_c0), EC 1.1.1.94
   H+ + NADPH + Glycerone-phosphate => NADP + Glycerol-3-phosphate  (cytosol)
   Genes: AP009256_1_194

CDP-diacylglycerol biosynthesis III
1. sn-Glycerol-3-phosphate:NAD+ 2-oxidoreductase (rxn00611_c0), EC 1.1.1.94
   H+ + NADH + Glycerone-phosphate => NAD + Glycerol-3-phosphate  (cytosol)
   Genes: AP009256_1_194
2. sn-Glycerol-3-phosphate:NADP+ 2-oxidoreductase (rxn00612_c0), EC 1.1.1.94
   H+ + NADPH + Glycerone-phosphate => NADP + Glycerol-3-phosphate  (cytosol)
   Genes: AP009256_1_194

CDP-diacylglycerol biosynthesis II
1. sn-Glycerol-3-phosphate:NAD+ 2-oxidoreductase (rxn00611_c0), EC 1.1.1.94
   H+ + NADH + Glycerone-phosphate => NAD + Glycerol-3-phosphate  (cytosol)
   Genes: AP009256_1_194
2. sn-Glycerol-3-phosphate:NADP+ 2-oxidoreductase (rxn00612_c0), EC 1.1.1.94
   H+ + NADPH + Glycerone-phosphate => NADP + Glycerol-3-phosphate  (cytosol)
   Genes: AP009256_1_194

L-cysteine degradation III
1. L-Cysteine:2-oxoglutarate aminotransferase (rxn00647_c0), EC 2.6.1.1, 2.6.1.57, 2.6.1.27
   2-Oxoglutarate + L-Cysteine <=> L-Glutamate + Mercaptopyruvate  (cytosol)
   Genes: AP009256_1_205 or AP009256_1_254

putrescine degradation V
1. 3-aminopropanal:NAD+ oxidoreductase (rxn00653_c0), EC 1.2.1.3
   2 H+ + NADH + beta-Alanine <=> H2O + NAD + 3-Aminopropanal  (cytosol)
   Genes: AP009256_1_330
2. 4-aminobutanal:NAD+ 1-oxidoreductase (rxn01851_c0), EC 1.2.1.3
   H2O + NAD + 4-Aminobutanal => 2 H+ + NADH + GABA  (cytosol)
   Genes: AP009256_1_330

glycine biosynthesis I
1. 5,10-Methylenetetrahydrofolate:glycine hydroxymethyltransferase (rxn00692_c0), EC 2.1.2.1
   H2O + Glycine + 5-10-Methylenetetrahydrofolate <=> L-Serine + Tetrahydrofolate  (cytosol)
   Genes: AP009256_1_939
2. 5,10-methylenetetrahydromethanopterin:glycine hydroxymethyltransferase (rxn15964_c0), EC 2.1.2.1
   L-Serine + H4MPT => H2O + Glycine + 5,10-Methylenetetrahydromethanopterin  (cytosol)
   Genes: AP009256_1_939 Closed in the default model.

pyrimidine nucleobases salvage I
1. UMP:diphosphate phospho-alpha-D-ribosyltransferase (rxn00711_c0), EC 2.4.2.9
   PRPP + Uracil => PPi + H+ + UMP  (cytosol)
   Genes: AP009256_1_133

4-hydroxy-2(1H)-quinolone biosynthesis
1. chorismate pyruvate-lyase (amino-accepting; anthranilate-forming) (rxn00726_c0), EC 4.1.3.27
   NH3 + Chorismate => H2O + H+ + Pyruvate + Anthranilate  (cytosol)
   Genes: AP009256_1_816
2. Chorismate pyruvate-lyase (amino-accepting) (rxn00727_c0), EC 4.1.3.27
   L-Glutamine + Chorismate => H+ + Pyruvate + L-Glutamate + Anthranilate  (cytosol)
   Genes: AP009256_1_816

cytidine-5'-diphosphate-glycerol biosynthesis
1. Glycerol:NAD+ oxidoreductase (rxn00763_c0), EC 1.1.1.1
   NAD + Glycerol <=> H+ + NADH + D-Glyceraldehyde  (cytosol)
   Genes: AP009256_1_1184 or AP009256_1_1451 or AP009256_1_330 or AP009256_1_414 or AP009256_1_906

PRPP biosynthesis
1. ATP:D-ribose-5-phosphate diphosphotransferase (rxn00770_c0), EC 2.7.6.1
   ATP + ribose-5-phosphate => H+ + AMP + PRPP  (cytosol)
   Genes: AP009256_1_1535 or AP009256_1_935
2. ATP:D-ribose-5-phosphate diphosphotransferase (rxn15108_c0), EC 2.7.6.1
   ATP + alpha-D-Ribose 5-phosphate => H+ + AMP + PRPP  (cytosol)
   Genes: AP009256_1_1535 or AP009256_1_935

RIB5PISOM-RXN-PWY
1. D-ribose-5-phosphate aldose-ketose-isomerase (rxn00777_c0), EC 5.3.1.6
   ribose-5-phosphate <=> D-Ribulose5-phosphate  (cytosol)
   Genes: AP009256_1_372
2. D-ribose-5-phosphate aldose-ketose-isomerase (rxn15114_c0), EC 5.3.1.6
   alpha-D-Ribose 5-phosphate <=> D-Ribulose5-phosphate  (cytosol)
   Genes: AP009256_1_372

purine ribonucleosides degradation
1. D-Ribose 1,5-phosphomutase (rxn00778_c0), EC 5.4.2.2
   Ribose 1-phosphate <=> ribose-5-phosphate  (cytosol)
   Genes: AP009256_1_376
2. D-Ribose 1,5-phosphomutase (rxn15115_c0), EC 5.4.2.2
   Ribose 1-phosphate <=> alpha-D-Ribose 5-phosphate  (cytosol)
   Genes: AP009256_1_376

GAPDHSYNEC-RXN-PWY
1. D-Glyceraldehyde-3-phosphate:NAD+ oxidoreductase(phosphorylating) (rxn00781_c0), EC 1.2.1.12
   Phosphate + NAD + Glyceraldehyde3-phosphate <=> H+ + NADH + 1,3-Bisphospho-D-glycerate  (cytosol)
   Genes: AP009256_1_1121
2. D-Glyceraldehyde-3-phosphate:NADP+ oxidoreductase(phosphorylating) (rxn00782_c0), EC 1.2.1.13
   H+ + NADPH + 1,3-Bisphospho-D-glycerate => Phosphate + NADP + Glyceraldehyde3-phosphate  (cytosol)
   Genes: AP009256_1_1121

pyrimidine ribonucleosides salvage II
1. Uridine ribohydrolase (rxn00797_c0), EC 3.2.2.3
   H2O + Uridine <=> Uracil + D-Ribose  (cytosol)
   Genes: AP009256_1_1195 or AP009256_1_1537 or AP009256_1_1596
2. Uridine ribohydrolase (rxn15118_c0), EC 3.2.2.3
   H2O + Uridine <=> Uracil + beta-D-Ribofuranose  (cytosol)
   Genes: AP009256_1_1195 or AP009256_1_1537 or AP009256_1_1596

mevalonate pathway II (archaea)
1. Isopentenyl-diphosphate delta3-delta2-isomerase (rxn00830_c0), EC 5.3.3.2
   Isopentenyldiphosphate <=> DMAPP  (cytosol)
2. Isopentenyl phosphate isomerase (rxn13773_c0), EC 5.3.3.2
   Isopentenyl phosphate <=> DMAP  (cytosol)

bisabolene biosynthesis (engineered)
1. Isopentenyl-diphosphate delta3-delta2-isomerase (rxn00830_c0), EC 5.3.3.2
   Isopentenyldiphosphate <=> DMAPP  (cytosol)
2. Isopentenyl phosphate isomerase (rxn13773_c0), EC 5.3.3.2
   Isopentenyl phosphate <=> DMAP  (cytosol)

isoprene biosynthesis II (engineered)
1. Isopentenyl-diphosphate delta3-delta2-isomerase (rxn00830_c0), EC 5.3.3.2
   Isopentenyldiphosphate <=> DMAPP  (cytosol)
2. Isopentenyl phosphate isomerase (rxn13773_c0), EC 5.3.3.2
   Isopentenyl phosphate <=> DMAP  (cytosol)

mevalonate pathway I
1. Isopentenyl-diphosphate delta3-delta2-isomerase (rxn00830_c0), EC 5.3.3.2
   Isopentenyldiphosphate <=> DMAPP  (cytosol)
2. Isopentenyl phosphate isomerase (rxn13773_c0), EC 5.3.3.2
   Isopentenyl phosphate <=> DMAP  (cytosol)

4-oxopentanoate degradation
1. Butanoate:CoA ligase (AMP-forming) (rxn00873_c0), EC 6.2.1.2, 6.2.1.3
   ATP + CoA + Butyrate => PPi + H+ + AMP + Butyryl-CoA  (cytosol)
   Genes: AP009256_1_1464 or AP009256_1_747 or AP009256_1_801 or AP009256_1_806
2. (3R)-3-Hydroxyacyl-CoA:NADP+ oxidoreductase (rxn06038_c0), EC 1.1.1.330
   NADP + (R)-3-Hydroxyacyl-CoA <=> H+ + NADPH + 3-Oxoacyl-CoA  (cytosol)
   Genes: AP009256_1_653

formaldehyde oxidation VII (THF pathway)
1. 5,10-methylenetetrahydrofolate:NADP+ oxidoreductase (rxn00907_c0), EC 1.5.1.5
   NADP + 5-10-Methylenetetrahydrofolate <=> NADPH + 5-10-Methenyltetrahydrofolate  (cytosol)
   Genes: AP009256_1_694
2. 5,10-Methenyltetrahydrofolate 5-hydrolase(decyclizing) (rxn01211_c0), EC 3.5.4.9
   H2O + 5-10-Methenyltetrahydrofolate <=> H+ + 10-Formyltetrahydrofolate  (cytosol)
   Genes: AP009256_1_694

xanthine and xanthosine salvage
1. GMP:diphosphate 5-phospho-alpha-D-ribosyltransferase (rxn00915_c0), EC 2.4.2.22
   PRPP + Guanine => PPi + H+ + GMP  (cytosol)
   Genes: AP009256_1_834
2. XMP:pyrophosphate phosphoribosyltransferase (rxn01544_c0), EC 2.4.2.22
   PRPP + XAN => PPi + H+ + XMP  (cytosol)
   Genes: AP009256_1_714

ethylmalonyl-CoA pathway
1. (S)-Malate:CoA ligase (ADP-forming) (rxn00934_c0), EC 6.2.1.9
   ATP + CoA + L-Malate => Phosphate + ADP + Malyl-CoA  (cytosol)
   Genes: AP009256_1_835 and AP009256_1_836
2. (3R)-3-Hydroxyacyl-CoA:NADP+ oxidoreductase (rxn06038_c0), EC 1.1.1.330
   NADP + (R)-3-Hydroxyacyl-CoA <=> H+ + NADPH + 3-Oxoacyl-CoA  (cytosol)
   Genes: AP009256_1_653

autoinducer AI-2 biosynthesis I
1. S-(5-deoxy-D-ribos-5-yl)-L-homocysteine homocysteine-lyase (rxn00955_c0), EC 4.4.1.21
   H2O + S-Ribosylhomocysteine <=> Homocysteine + D-Ribose  (cytosol)
   Genes: AP009256_1_510
2. S-ribosylhomocysteine lyase (rxn05958_c0), EC 4.4.1.21
   S-Ribosylhomocysteine <=> Homocysteine + 4-5-dihydroxy-2-3-pentanedione  (cytosol)
   Genes: AP009256_1_510

autoinducer AI-2 biosynthesis II (Vibrio)
1. S-(5-deoxy-D-ribos-5-yl)-L-homocysteine homocysteine-lyase (rxn00955_c0), EC 4.4.1.21
   H2O + S-Ribosylhomocysteine <=> Homocysteine + D-Ribose  (cytosol)
   Genes: AP009256_1_510
2. S-ribosylhomocysteine lyase (rxn05958_c0), EC 4.4.1.21
   S-Ribosylhomocysteine <=> Homocysteine + 4-5-dihydroxy-2-3-pentanedione  (cytosol)
   Genes: AP009256_1_510

CMP-2-keto-3-deoxy-D-glycero-D-galacto-nononate biosynthesis
1. ATP:D-mannose 6-phosphotransferase (rxn00975_c0), EC 2.7.1.1, 2.7.1.2
   ATP + D-Mannose => H+ + ADP + D-mannose-6-phosphate  (cytosol)
   Genes: AP009256_1_995

PWY3O-1743
1. ATP:D-mannose 6-phosphotransferase (rxn00975_c0), EC 2.7.1.1, 2.7.1.2
   ATP + D-Mannose => H+ + ADP + D-mannose-6-phosphate  (cytosol)
   Genes: AP009256_1_995

ARGDEGRAD-PWY2
1. Carbamoyl-phosphate:L-ornithine carbamoyltransferase (rxn01019_c0), EC 2.1.3.3
   Carbamoylphosphate + Ornithine => Phosphate + H+ + Citrulline  (cytosol)
   Genes: AP009256_1_958

L-citrulline degradation
1. Carbamoyl-phosphate:L-ornithine carbamoyltransferase (rxn01019_c0), EC 2.1.3.3
   Carbamoylphosphate + Ornithine => Phosphate + H+ + Citrulline  (cytosol)
   Genes: AP009256_1_958

PWY-8187
1. Carbamoyl-phosphate:L-ornithine carbamoyltransferase (rxn01019_c0), EC 2.1.3.3
   Carbamoylphosphate + Ornithine => Phosphate + H+ + Citrulline  (cytosol)
   Genes: AP009256_1_958

aminopropanol phosphate biosynthesis II
1. L-Threonine:NAD+ oxidoreductase (rxn01068_c0), EC 1.1.1.103
   NAD + L-Threonine => H+ + NADH + L-2-Amino-acetoacetate  (cytosol)
   Genes: AP009256_1_414

L-threonine degradation II
1. L-Threonine:NAD+ oxidoreductase (rxn01068_c0), EC 1.1.1.103
   NAD + L-Threonine => H+ + NADH + L-2-Amino-acetoacetate  (cytosol)
   Genes: AP009256_1_414

UDP-beta-L-arabinose biosynthesis I (from UDP-alpha-D-xylose)
1. UDP-L-arabinose 4-epimerase (rxn01075_c0), EC 5.1.3.5
   UDP-L-arabinose <=> UDP-xylose  (cytosol)
   Genes: AP009256_1_402

methylamine degradation II
1. L-Glutamate:methylamine ligase (ADP-forming) (rxn01159_c0), EC 6.3.4.12
   ATP + L-Glutamate + Methanamine => Phosphate + H+ + ADP + N5-Methyl-L-glutamine  (cytosol)
   Genes: AP009256_1_1164

D-arabitol degradation
1. ATP:D-xylulose 5-phosphotransferase (rxn01199_c0), EC 2.7.1.17
   ATP + D-Lyxulose => H+ + ADP + D-Xylulose5-phosphate  (cytosol)
   Genes: AP009256_1_442

tetrahydrofolate salvage from 5,10-methenyltetrahydrofolate
1. 5,10-Methenyltetrahydrofolate 5-hydrolase(decyclizing) (rxn01211_c0), EC 3.5.4.9
   H2O + 5-10-Methenyltetrahydrofolate <=> H+ + 10-Formyltetrahydrofolate  (cytosol)
   Genes: AP009256_1_694

taurine biosynthesis I
1. 3-Sulfo-L-alanine carboxy-lyase (taurine-forming) (rxn01231_c0), EC 4.1.1.29
   H+ + L-Cysteate => CO2 + Taurine  (cytosol)
   Genes: AP009256_1_494

L-glutamate degradation IX (via 4-aminobutanoate)
1. 3-Sulfo-L-alanine carboxy-lyase (taurine-forming) (rxn01231_c0), EC 4.1.1.29
   H+ + L-Cysteate => CO2 + Taurine  (cytosol)
   Genes: AP009256_1_494

pyruvate fermentation to butanoate
1. ATP:butanoate 1-phosphotransferase (rxn01236_c0), EC 2.7.2.7, 2.7.2.1, 2.7.2.15, 2.7.2.14
   ATP + Butyrate <=> ADP + Butanoylphosphate  (cytosol)
2. ATP:branched-chain-fatty-acid 1-phosphotransferase (rxn02812_c0), EC 2.7.2.7, 2.7.2.1, 2.7.2.15, 2.7.2.14
   H+ + ATP + Isobutyrate <=> ADP + 2-Methylpropionyl phosphate  (cytosol)

4-aminobenzoate biosynthesis
1. chorismate:L-glutamine aminotransferase (rxn01257_c0), EC 2.6.1.85
   L-Glutamine + Chorismate <=> L-Glutamate + ADC  (cytosol)
   Genes: AP009256_1_816
2. 4-amino-4-deoxychorismate pyruvate-lyase (rxn03841_c0), EC 4.1.3.38
   ADC => H+ + Pyruvate + ABEE  (cytosol)
   Genes: AP009256_1_79

chloramphenicol biosynthesis
1. chorismate:L-glutamine aminotransferase (rxn01257_c0), EC 2.6.1.85
   L-Glutamine + Chorismate <=> L-Glutamate + ADC  (cytosol)
   Genes: AP009256_1_816